Oxidative Phosphorylation in Burkholderia gladioli
Subsystem of Burkholderia.gladioli_3_model (LanCong07/maize), a genome-scale metabolic model of Burkholderia gladioli. It holds 8 reactions and 3 genes.
The model file names no subsystems; reactions are grouped by the subsystem or pathway that their identifiers have in BiGG, VMH, KEGG or MetaCyc, so a group may be only a fragment of its pathway.

- ADP [cytosol] + 4 H+ [periplasm] + Phosphate [cytosol] <=> ATP [cytosol] + H2O [cytosol] + 3 H+ [cytosol]. ATP synthase (four protons for one ATP) (periplasm) (EC 3.6.3.14), no gene assigned.
- 2 H+ [cytosol] + 0.5 O2 [cytosol] + Ubiquinol-8 [cytosol] => H2O [cytosol] + 2 H+ [extracellular space] + Ubiquinone-8 [cytosol]. Cytochrome oxidase bd (ubiquinol-8: 2 protons), encoded by bin4_fa_28.
- 4 H+ [cytosol] + 0.5 O2 [cytosol] + Ubiquinol-8 [cytosol] => H2O [cytosol] + 4 H+ [periplasm] + Ubiquinone-8 [cytosol]. Cytochrome oxidase bo3 (ubiquinol-8: 4 protons) (periplasm), encoded by bin4_fa_28.
- Formate [periplasm] + 2 H+ [cytosol] + Ubiquinone-8 [cytosol] => CO2 [periplasm] + H+ [periplasm] + Ubiquinol-8 [cytosol]. Formate dehydrogenase (quinone-8) (periplasm), encoded by bin4_fa_7.
- Formate [periplasm] + 2 H+ [cytosol] + Menaquinone 8 [cytosol] => CO2 [periplasm] + H+ [periplasm] + Menaquinol 8 [cytosol]. Formate Dehydrogenase (menaquinone-8) (periplasm), encoded by bin4_fa_7.
- H+ + NADH + Ubiquinone-8 => NAD+ + Ubiquinol-8 in the cytosol. NADH dehydrogenase (ubiquinone-8 ), encoded by bin4_fa_39.
- H+ + NADPH + Ubiquinone-8 => NADP+ + Ubiquinol-8 in the cytosol. NADPH Quinone Reductase (Ubiquinone-8), encoded by bin4_fa_39.
- H+ + NADPH + Oxidized thioredoxin => NADP+ + Reduced thioredoxin in the cytosol. Thioredoxin reductase (NADPH) (EC 1.6.4.5, 1.8.1.9), no gene assigned.